model_bp3 (SystemsBioinformatics/pub-data): Drug metabolism - cytochrome P450
Organism: an organism or community that the file does not name
9 reactions and 14 genes.

1. R08310 (4-Hydroxy-5-phenyltetrahydro-1,3-oxazin-2-one+NAD+<=>5-Phenyl-1,3-oxazinane-2,4-dione+NADH+H+) (002116)
   4-Hydroxy-5-phenyltetrahydro-1,3-oxazin-2-one + NAD+ <=> NADH + H+ + 5-Phenyl-1,3-oxazinane-2,4-dione  (C 00001)
   Genes: BP2820 or BP2601

2. R08306 (2-Phenyl-1,3-propanediolmonocarbamate+NAD+<=>3-Carbamoyl-2-phenylpropionaldehyde+NADH+H+) (002151)
   2-Phenyl-1,3-propanediol monocarbamate + NAD+ <=> 3-Carbamoyl-2-phenylpropionaldehyde + NADH + H+  (C 00001)
   Genes: BP2820 or BP2601

3. R08307 (3-Carbamoyl-2-phenylpropionaldehyde+NAD++H2O<=>3-Carbamoyl-2-phenylpropionicacid+NADH+H+) (002095)
   3-Carbamoyl-2-phenylpropionaldehyde + NAD+ + H2O <=> 3-Carbamoyl-2-phenylpropionic acid + NADH + H+  (C 00001)
   Genes: BP0465 or BP0207 or BP2303

4. R08289 (Aldoifosfamide<=>Isophosphoramidemustard+Acrolein) (002186)
   Aldoifosfamide <=> Isophosphoramide mustard + Acrolein  (C 00002)

5. R08283 (Aldophosphamide+NADP++H2O<=>Carboxyphosphamide+NADPH+H+) (002197)
   Aldophosphamide + NADP+ + H2O <=> Carboxyphosphamide + NADPH + H+  (C 00001)
   Genes: BP0207 or BP0465 or BP2303

6. R08282 (Aldophosphamide+NAD++H2O<=>Carboxyphosphamide+NADH+H+) (002196)
   Aldophosphamide + NAD+ + H2O <=> Carboxyphosphamide + NADH + H+  (C 00001)
   Genes: BP0207 or BP0465 or BP2303

7. R08281 (Aldophosphamide+NADH+H+<=>Alcophosphamide+NAD+) (002195)
   Aldophosphamide + NADH + H+ <=> Alcophosphamide + NAD+  (C 00001)
   Genes: BP2601 or BP2820

8. R08280 (Aldophosphamide+Glutathione<=>4-Glutathionylcyclophosphamide+H2O) (002194)
   Aldophosphamide + Glutathione <=> 4-Glutathionyl cyclophosphamide + H2O  (C 00001)
   Genes: BP3465 or BP0519 or BP1300 or BP3659 or BP2891 or BP1664 or BP1270 or BP1006 or BP0075

9. R08279 (Aldophosphamide<=>Phosphoramidemustard+Acrolein) (002292)
   Aldophosphamide <=> Phosphoramide mustard + Acrolein  (C 00001)